A KEGG organism pathway
Organism: Sphingobacterium sp. B29 (Prokaryotes > Bacteria > Bacteroidota > Sphingobacterium)
Genes are placed on KEGG's reference pathway by orthology. The organism may not use every step.

Genes:
BV902_14275: exodeoxyribonuclease III [K01142; EC 3.1.11.2]
BV902_21155: hypothetical protein [K01142; EC 3.1.11.2]
BV902_26515: exodeoxyribonuclease III [K01142; EC 3.1.11.2]
BV902_26490: DNA-3-methyladenine glycosylase [K01246; EC 3.2.2.20]
BV902_23415: DNA ligase (NAD(+)) LigA [K01972; EC 6.5.1.2]
BV902_03555: A/G-specific adenine glycosylase [K03575; EC 3.2.2.31]
BV902_00190: uracil-DNA glycosylase [K03648; EC 3.2.2.27]
BV902_11915: 3-methyladenine DNA glycosylase [K03652; EC 3.2.2.21]
BV902_12575: hypothetical protein [K10563; EC 3.2.2.23, 4.2.99.18]
BV902_04280: endonuclease III [K10773; EC 3.2.2.-, 4.2.99.18]

Name of this pathway: Base excision repair - Sphingobacterium sp. B29
KEGG pathway sphn03410
Class: Genetic Information Processing > Replication and repair

Base excision repair (BER) is the predominant DNA damage repair pathway for the processing of small base lesions, derived from oxidation and alkylation damages. BER is normally defined as DNA repair initiated by lesion-specific DNA glycosylases and completed by either of the two sub-pathways: short-patch BER where only one nucleotide is replaced and long-patch BER where 2-13 nucleotides are replaced. Each sub-pathway of BER relies on the formation of protein complexes that assemble at the site of the DNA lesion and facilitate repair in a coordinated fashion. This process of complex formation appears to provide an increase in specificity and efficiency to the BER pathway, thereby facilitating the maintenance of genome integrity by preventing the accumulation of highly toxic repair intermediates.
